359787.11 (emmamglass/PATHGENN), a genome-scale metabolic model of Staphylococcus aureus subsp. aureus JH1: subsystems with one or two reactions
The model file names no subsystems; reactions are grouped by the subsystem or pathway that their identifiers have in BiGG, VMH, KEGG or MetaCyc, so a group may be only a fragment of its pathway.
The model names genes by KEGG entries, such as sau:SA1177. These are probably homologs, not this organism's own genes.

1. 1-deoxy-1-imino-D-erythrose 4-phosphate synthase, EC 2.2.1.1
   ribose-5-phosphate + Aminofructose 6-phosphate ⇌ Iminoerythrose 4-phosphate + Sedoheptulose7-phosphate  (cytosol)
   Genes: sau:SA1177 or apv:Apar_0129
Subsystem: Biosynthesis of ansamycins

1. Transketolase, Putative, EC 2.2.1.1
   D-fructose-6-phosphate + Glyceraldehyde3-phosphate ⇌ D-Erythrose4-phosphate + D-Xylulose5-phosphate  (cytosol)
   Genes: sau:SA1177 or apv:Apar_0129
2. Sedoheptulose 1,7-Bisphosphate D-Glyceraldehyde-3-Phosphate-Lyase, EC 4.1.2.-, 4.1.2.13
   Glycerone-phosphate + D-Erythrose4-phosphate ⇌ Sedoheptulose 1,7-bisphosphate  (cytosol)
   Genes: sau:SA1927 or sau:SA2399
Subsystem: Carbon fixation in photosynthetic organisms

1. 3-methylcrotonyl-CoA:acetyl-CoA C-acyltransferase, EC 2.3.1.-, 2.3.1.16
   5-Methyl-3-oxo-4-hexenoyl-CoA + CoA ⇌ Dimethylacryloyl-CoA + Acetyl-CoA  (cytosol)
   Genes: sah:SaurJH1_0221
2. 7-methyl-3-oxo-6-octenoyl-CoA:acetyl-CoA C-acyltransferase, EC 2.3.1.-, 2.3.1.16
   7-Methyl-3-oxo-6-octenoyl-CoA + CoA ⇌ 5-Methylhex-4-enoyl-CoA + Acetyl-CoA  (cytosol)
   Genes: sah:SaurJH1_0221
Subsystem: Geraniol degradation

1. R05506, EC 2.3.1.-, 2.3.1.16
   Benzoyl acetyl-CoA + CoA ⇌ Benzoyl-CoA + Acetyl-CoA  (cytosol)
   Genes: sah:SaurJH1_0221
Subsystem: Ethylbenzene degradation

1. Udp-N-Acetyl-D-Glucosamine:Undecaprenyl-Phosphate N-Acetyl-D-Glucosamine Phosphotransferase, EC 2.7.8.33
   UDP-N-acetylglucosamine + Undecaprenylphosphate ⇌ UMP + Undecaprenyl diphospho N-acetyl-glucosamine  (cytosol)
   Genes: sau:SA0702
Subsystem: enterobacterial common antigen biosynthesis

1. 2-Oxoglutarate dehydrogenase complex, EC 1.2.1.M9, 1.2.4.2, 1.8.1.4
   2-Oxoglutarate + NAD + CoA ⇌ CO2 + NADH + Succinyl-CoA  (cytosol)
   Genes: sau:SA1244 or sav:SAV1413 or sau:SA0946 or sau:SA1349
Subsystem: superpathway of cytosolic glycolysis (plants), pyruvate dehydrogenase and TCA cycle

1. ATP:molybdopterin adenylyltransferase, EC 2.7.7.75
   Molybdopterin + ATP ⇌ 5'-O-{[({[(5aR,8R,9aR)-2-amino-4-oxo-6-sulfanyl-7-sulfido-3,5,5a,8,9a,10-hexahydro-4H-pyrano[3,2-g]pteridin-8-yl]methoxy}phosphinato)oxy]phosphinato}adenosine + PPi  (cytosol)
   Genes: sau:SA2070
2. Adenylyl-Molybdopterin:Molybdate Molybdate Transferase (Amp-Forming), EC 2.10.1.1
   Molybdate + 5'-O-{[({[(5aR,8R,9aR)-2-amino-4-oxo-6-sulfanyl-7-sulfido-3,5,5a,8,9a,10-hexahydro-4H-pyrano[3,2-g]pteridin-8-yl]methoxy}phosphinato)oxy]phosphinato}adenosine + H+ ⇌ Mo-molybdopterin + H2O + AMP  (cytosol)
   Genes: sau:SA2068 or aai:AARI_04680 or iva:Isova_2221
Subsystem: molybdenum cofactor biosynthesis

1. epsilon-Caprolactone lactonohydrolase, EC 3.1.1.-, 3.1.1.17
   2-Oxepanone + H2O → 6-Hydroxyhexanoate + H+  (cytosol)
   Genes: lmoi:VV02_08280 or lmoi:VV02_16325 or cbw:RR42_s1723 or seq:SZO_15360 or lyg:C1N55_02070
2. N-cyclohexylformamide hydro-lyase, EC 4.2.1.103
   N-Cyclohexylformamide + H+ ⇌ Cyclohexyl isocyanide + H2O  (cytosol)
   Genes: bdf:WI26_18185
Subsystem: Caprolactam degradation

1. Hydroxymethylglutaryl Coa Synthase, Mitochondrial, EC 2.3.3.10, 4.1.3.5
   Acetoacetyl-CoA + H2O + Acetyl-CoA → HMG-CoA + CoA + H+  (cytosol)
   Genes: sau:SA2334
Subsystem: Synthesis and degradation of ketone bodies

1. Phosphoenolpyruvate:glycerone phosphotransferase, EC 2.7.1.121
   Glycerone + Phosphoenolpyruvate → Glycerone-phosphate + Pyruvate  (cytosol)
   Genes: sau:SA0605 or cale:FDN13_06220 or sav:SAV0652 or sau:SA0606 or cai:Caci_1098
Subsystem: glycerol degradation V

1. Itaconate--CoA ligase (ADP-forming), EC 6.2.1.5
   Itaconate + ATP + CoA ⇌ Itaconyl-CoA + ADP + Phosphate  (cytosol)
   Genes: sau:SA1088 or sau:SA1089
Subsystem: C5-Branched dibasic acid metabolism

1. rxn07573, EC 1.1.1.-
   3-Oxostearoyl-CoA + NADPH + H+ ⇌ 3-Hydroxystearoyl-CoA + NADP  (cytosol)
   Genes: sau:SA1123 or sac:SACOL1245 or orh:Ornrh_2321 or dte:Dester_1016
Subsystem: Biosynthesis of unsaturated fatty acids

1. Alcohol:Nad+ Oxidoreductase, EC 1.1.1.1
   (2-Naphthyl)methanol + NAD ⇌ 2-Naphthaldehyde + NADH + H+  (cytosol)
   Genes: reh:H16_B1699 or sah:SaurJH1_0643 or sau:SA0143 or bals:HWV54_06770
2. 1-Hydroxymethylnaphthalene:Nad+ Oxidoreductase, EC 1.1.1.1
   1-Naphthalenemethanol + NAD ⇌ 1-Naphthaldehyde + NADH + H+  (cytosol)
   Genes: reh:H16_B1699 or sah:SaurJH1_0643 or sau:SA0143 or bals:HWV54_06770
Subsystem: Naphthalene degradation

1. Retinol Dehydrogenase, EC 1.1.1.1, 1.1.1.105
   Retinol + NAD ⇌ Retinal + NADH + H+  (cytosol)
   Genes: reh:H16_B1699 or sah:SaurJH1_0643 or bals:HWV54_06770
Subsystem: Retinol metabolism

1. S-Adenosyl-L-Methionine:Caffeoyl-Coa 3-O-Methyltransferase, EC 2.1.1.104
   5-Hydroxyferuloyl-CoA + S-Adenosyl-L-methionine ⇌ Sinapoyl-CoA + S-Adenosyl-homocysteine + H+  (cytosol)
   Genes: bce:BC4378
2. Beta-D-Glucosyl-2-Coumarinate Glucohydrolase, EC 3.2.1.21
   beta-D-Glucosyl-2-coumarinate + H2O ⇌ 2-Coumarinate + beta-D-Glucose  (cytosol)
   Genes: mfol:DXT68_14260
Subsystem: Phenylpropanoid biosynthesis

1. N-(5-Amino-5-Carboxypentanoyl)-L-Cysteinyl-D-Valine Synthase, EC 6.3.2.26
   L-Valine + H2O + 3 ATP + L-Cysteine + L-2-Aminoadipate → ACV + 3 PPi + 3 AMP + 6 H+  (cytosol)
   Genes: amyy:YIM_39185
Subsystem: Penicillin and cephalosporin biosynthesis

1. Pyruvate Dehydrogenase, EC 1.2.1.-, 1.2.1.M10, 1.2.4.1
   NAD + CoA + Pyruvate ⇌ NADH + CO2 + Acetyl-CoA  (cytosol)
   Genes: sau:SA0944 or sau:SA0946 or sau:SA0943-1 or sau:SA0945 or sau:SA1349
Subsystem: pyruvate fermentation to acetate and lactate I

1. FMN reductase, EC 1.5.1.-, 1.5.1.29, 1.5.1.38
   NADPH + FMN + H+ ⇌ NADP + FMNH2  (cytosol)
   Genes: sau:SA0328 or sau:SA0367 or ava:Ava_2443
Subsystem: Butirosin and neomycin biosynthesis

1. D-Lysine:2-oxocarboxylate aminotransferase, EC 2.6.1.21
   D-Lysine + 2-Oxo acid ⇌ 2-Oxo-6-aminocaproate + D-Amino acid  (cytosol)
   Genes: sau:SA1571
Subsystem: Lysine degradation

1. ATP:lipoate adenylyltransferase, EC 2.7.7.63
   (R)-Lipoic acid + ATP → PPi + Lipoyl-AMP  (cytosol)
   Genes: elm:ELI_1701 or sau:SA0316 or sau:SA0884 or chy:CHY_0495
2. rxn07585, EC 2.7.7.63
   Lipoyl-AMP + Apoprotein ⇌ Protein N6-(lipoyl)lysine + AMP + 2 H+  (cytosol)
   Genes: elm:ELI_1701 or sau:SA0316 or sau:SA0884 or chy:CHY_0495
Subsystem: Lipoic acid metabolism

1. Dolichyl-phosphate beta-glucosyltransferase, EC 2.4.1.117
   Dolichyl phosphate + UDP-glucose + H+ ⇌ Dolichyl beta-D-glucosyl phosphate + UDP  (cytosol)
   Genes: asoc:CB4_04185
Subsystem: N-Glycan biosynthesis

1. Androsta-1,4-Diene-3,17-Dione,Nadh:Oxygen Oxidoreductase (9Alpha-Hydroxylating), EC 1.14.13.142
   1,4-Androstadiene-3,17-dione + NADH + O2 + H+ → 9alpha-Hydroxyandrosta-1,4-diene-3,17-dione + H2O + NAD  (cytosol)
   Genes: pve:UC34_06905
Subsystem: Steroid degradation

1. Farnesyl-diphosphate:farnesyl-diphosphate farnesyltransferase, EC 2.5.1.-, 2.5.1.103, 2.5.1.21
   2 Farnesyldiphosphate → PPi + H+ + Presqualene diphosphate  (cytosol)
   Genes: sah:SaurJH1_2638
Subsystem: Steroid biosynthesis

1. O3-Acetyl-L-serine acetate-lyase (adding hydrogen sulfide), EC 2.5.1.47
   O-Acetyl-L-serine + Selenide ⇌ Acetate + Selenocysteine  (cytosol)
   Genes: carc:NY10_1407 or sesp:BN6_39490 or sah:SaurJH1_0548
Subsystem: superpathway of seleno-compound metabolism

1. 4-Hydroxy-2-Oxo-Heptandioate Succinate Semialdehyde-Lyase (Pyruvate-Forming), EC 4.1.2.-, 4.1.2.52
   4-Hydroxy-2-ketopimelate ⇌ Pyruvate + 4-Oxobutanoate  (cytosol)
   Genes: pol:Bpro_4781
Subsystem: 4-hydroxyphenylacetate degradation

1. Glu-Trna(Gln):L-Glutamine Amido-Ligase(Adp-Forming), EC 6.3.5.7
   Glu-tRNA(Gln) + H2O + ATP + L-Glutamine ⇌ Gln-tRNA(Gln) + ADP + Phosphate + L-Glutamate + H+  (cytosol)
   Genes: sau:SA1717 or sau:SA1715 or sah:SaurJH1_1989
2. Asp-tRNA(Asn):L-glutamine amido-ligase (ADP-forming), EC 6.3.5.6
   Asn-tRNA(Asn) + ADP + Phosphate + L-Glutamate + 2 H+ ⇌ Asp-tRNA(Asn) + H2O + ATP + L-Glutamine  (cytosol)
   Genes: sau:SA1717 or sau:SA1715 or sah:SaurJH1_1989
Subsystem: Aminoacyl-tRNA biosynthesis

1. Propanoyl-Coa:Nadp+ 2-Oxidoreductase, Nucleus, EC 1.3.1.-, 1.3.1.84
   NADP + Propionyl-CoA ⇌ Acrylyl-CoA + NADPH + H+  (cytosol)
   Genes: sah:SaurJH1_2829 or sav:SAV2370
Subsystem: Carbon fixation pathways in prokaryotes

1. acetyl-CoA:demethylphosphinothricin N-acetyltransferase, EC 2.3.1.-, 2.3.1.183
   Demethylphosphinothricin + Acetyl-CoA ⇌ N-Adpt + CoA + H+  (cytosol)
   Genes: mmw:Mmwyl1_0493
Subsystem: Phosphonate and phosphinate metabolism

1. Atp:3'-Dephospho-Coa 5-Triphosphoribosyltransferase, EC 2.4.2.52, 2.7.8.25
   ATP + Dephospho-CoA ⇌ 2'-(5''-triphosphoribosyl)-3'-dephospho-CoA + Adenine  (cytosol)
   Genes: auh:AWM75_07060
Subsystem: citrate lyase activation

1. Glutathione: 15-HPETE oxidoreductase, EC 1.11.1.9
   15(S)-HPETE + 2 GSH → 15(S)-HETE + H2O + Oxidized glutathione  (cytosol)
   Genes: sau:SA2414 or sau:SA1146
2. Glutathione: 5-HPETE oxidoreductase, EC 1.11.1.9
   5(S)-HPETE + 2 GSH → 5-HETE + H2O + Oxidized glutathione  (cytosol)
   Genes: sau:SA2414 or sau:SA1146
Subsystem: Arachidonic acid metabolism

1. Atech2, EC 4.2.1.119, 4.2.1.17, 4.2.1.55
   3-Hydroxybutanoyl-CoA ⇌ H2O + Crotonyl-CoA  (cytosol)
   Genes: dex:HWD60_13890
Subsystem: unsaturated, even numbered fatty acid beta-oxidation

1. Plasmenylethanolamine ethanolamine phosphohydrolase, EC 3.1.4.3
   Plasmenylethanolamine + H2O ⇌ 1-Alkenyl-2-acylglycerol + H+ + Phosphoethanolamine  (cytosol)
   Genes: sah:SaurJH1_2098 or suf:SARLGA251_18220
2. R07385, EC 3.1.4.4
   H2O + Plasmenylethanolamine ⇌ 2-Acyl-1-(1-alkenyl)-sn-glycero-3-phosphate + H+ + Aminoethanol  (cytosol)
   Genes: tbd:Tbd_1474
Subsystem: Ether lipid metabolism

1. Propionate--Coa Ligase, EC 6.2.1.1, 6.2.1.17
   ATP + CoA + Propionate → PPi + AMP + H+ + Propionyl-CoA  (cytosol)
   Genes: lok:Loa_02491 or sah:SaurJH1_1823 or sau:SA2402
Subsystem: beta-alanine biosynthesis II

1. Sulfatide sulfohydrolase, EC 3.1.6.1, 3.1.6.8
   Sulfatide + H2O ⇌ Sulfate + H+ + Cerebroside  (cytosol)
   Genes: vir:X953_15095
2. Acylneuraminyl hydrolase, EC 3.2.1.18
   Cerebroside + 5-acetamido-3,5-dideoxy-D-glycero-beta-D-galacto-non-2-ulopyranosonate ⇌ GM4 + H2O  (cytosol)
   Genes: smb:smi_0601
Subsystem: Sphingolipid metabolism

1. S-Adenosyl-L-Methionine:Dtdp-3-Amino-3,4,6-Trideoxy-Alpha-D-Glucopyranose 3-N,N-Dimethyltransferase, EC 2.1.1.234
   dTDP-3-amino-3,4,6-trideoxy-alpha-D-glucose + 2 S-Adenosyl-L-methionine → dTDP-alpha-D-desosamine + 2 S-Adenosyl-homocysteine + 2 H+  (cytosol)
   Genes: ag:AAG13912
Subsystem: Polyketide sugar unit biosynthesis

1. CTP:3-deoxy-D-manno-octulosonate cytidylyltransferase, EC 2.7.7.38
   KDO + CTP → CMP-KDO + PPi + H+  (cytosol)
   Genes: lyj:FKV23_08795
2. Udp-2,3-Bis(3-Hydroxytetradecanoyl)Glucosamine:2,3-Bis-(3-Hydroxytetradecanoyl)-Alpha-D-Glucosaminyl-1-Phosphate 2,3-Bis(3-Hydroxytetradecanoyl)-Glucosaminyltransferase, EC 2.4.1.182
   UDP-2,3-bis(3-hydroxytetradecanoyl)glucosamine + Lipid X ⇌ Lipid A disaccharide + UDP  (cytosol)
   Genes: bacc:BRDCF_p905
Subsystem: Lipopolysaccharide biosynthesis

1. 4-amino-5-aminomethyl-2-methylpyrimidine aminohydrolase, EC 3.5.99.2
   NH3 + Toxopyrimidine → (4-amino-2-methylpyrimidin-5-yl)methanaminium + H2O + H+  (cytosol)
   Genes: sau:SA1897
Subsystem: base-degraded thiamine salvage

1. R06113, EC 3.2.1.122, 3.2.1.93
   H2O + Trehalose 6-phosphate ⇌ beta-D-Glucose + beta-D-Glucose 6-phosphate  (cytosol)
   Genes: sau:SA0433
Subsystem: trehalose degradation I (low osmolarity)

1. D-Ribose Pyranase, EC 5.-.-.-, 5.4.99.-, 5.4.99.62
   Ribose ⇌ beta-D-Ribofuranose  (cytosol)
   Genes: sau:SA0259
Subsystem: ribose phosphorylation

1. Acyl-Coa Oxidase, EC 1.3.3.6
   O2 + Hexanoyl-CoA → H2O2 + (2E)-Hexenoyl-CoA  (cytosol)
   Genes: csh:Closa_3930
Subsystem: fatty acid beta-oxidation II (peroxisome)

1. Estrone 3-sulfate sulfohydrolase, EC 3.1.6.1, 3.1.6.2
   Estrone 3-sulfate + H2O → Estrone + Sulfate + H+  (cytosol)
   Genes: vir:X953_15095
Subsystem: Steroid hormone biosynthesis

1. Acyl-Coa:Sn-Glycerol-3-Phosphate 1-O-Acyltransferase, EC 2.3.1.15
   strcoa + Glycerol-3-phosphate → 1-octadecanoyl-sn-glycerol 3-phosphate + CoA  (cytosol)
Subsystem: superpathway of phospholipid biosynthesis I (bacteria)

1. RXN-9458.ce
   2 Fe2+ [extracellular] → 2 Fe2+ [cytosol]
Subsystem: iron reduction and absorption

1. rxn45535_c, EC 2.4.2.59
   NAD + Glycine + H2S → 2-carboxylate-4-methyl-5-beta-(ethyl adenosine 5-diphosphate) thiazole + 3 H2O + H+ + Nicotinamide  (cytosol)
Subsystem: thiazole component of thiamine diphosphate biosynthesis IV

1. Rxnqt-4301.C
   H2O + 2-carboxylate-4-methyl-5-beta-(ethyl adenosine 5-diphosphate) thiazole → CO2 + AMP + H+ + 4-Methyl-5--2-phosphoethyl-thiazole  (cytosol)
Subsystem: thiazole biosynthesis III (eukaryotes)

1. Hexadecanoyl-[acyl-carrier-protein]:malonyl-[acyl-carrier-protein]  C-acyltransferase
   Palmitoyl-ACP + H+ + Malonyl-acyl-carrierprotein- → CO2 + ACP + 3-Oxostearoyl-[acp]  (cytosol)
Subsystem: stearate biosynthesis III (fungi)

1. Farnesyl Diphosphate:Isopentenyl Diphosphate Farnesyl Cistransferase, EC 2.5.1.-
   Isopentenyldiphosphate + Farnesyldiphosphate → trans,trans,cis-Geranylgeranyl diphosphate + PPi + H+  (cytosol)
Subsystem: rubber biosynthesis

1. Udp-N-Acetyl-D-Mannosamine:N-Acetyl-Beta-D-Glucosaminyldiphosphoundecaprenol Beta-1,4-N-Acetylmannosaminyltransferase, EC 2.4.1.187
   Undecaprenyl diphospho N-acetyl-glucosamine + UDP-N-acetyl-D-mannosamine → N-Acetyl-beta-D-mannosaminyl-1,4-N-acetyl-D- glucosaminyldiphosphoundecaprenol + UDP  (cytosol)
Subsystem: poly(ribitol phosphate) wall teichoic acid biosynthesis I (B. subtilis)

1. L-Aspartate-4-Semialdehyde Hydro-Lyase (Adding Pyruvate And Cyclizing), EC 4.2.1.52
   Pyruvate + L-Aspartate4-semialdehyde → Dihydrodipicolinate + 2 H2O + H+  (cytosol)
Subsystem: L-lysine biosynthesis I